Reactions with no subsystem in Thermotoga maritima MSB8 (part 1 of 3)
Subsystem of Thermotoga maritima MSB8 SEED model (ModelSEED/ProjectNotebooks), a genome-scale metabolic model of Thermotoga maritima MSB8. It holds 464 reactions and 270 genes.

1. Lysophospholipase L2 (2-acylglycerophosphoethanolamine, n-C18:0), EC 3.1.1.5
   H2O + 2-Acyl-sn-glycero-3-phosphoethanolamine (n-C18:0) ⇌ H+ + Glycerophosphoethanolamine + ocdca_C18H35O2  (cytosol)
   Genes: peg.1335

2. Lysophospholipase L2 (2-acylglycerophosphoethanolamine, n-C16:1), EC 3.1.1.5
   H2O + 2-Acyl-sn-glycero-3-phosphoethanolamine hexadec-9-enoyl ⇌ H+ + Glycerophosphoethanolamine + hexadecenoate  (cytosol)
   Genes: peg.1335

3. Lysophospholipase L1 (2-acylglycerophosphoethanolamine, n-C16:0) (periplasm), EC 3.1.1.5
   H2O + 1-Acyl-sn-glycero-3-phosphoethanolamine hexadecanoyl ⇌ H+ + Palmitate + Glycerophosphoethanolamine  (cytosol)
   Genes: peg.1335

4. Lysophospholipase L2 (2-acylglycerophosphoethanolamine, n-C16:0), EC 3.1.1.5
   H2O + 2-Acyl-sn-glycero-3-phosphoethanolamine (n-C16:0) ⇌ H+ + Palmitate + Glycerophosphoethanolamine  (cytosol)
   Genes: peg.1335

5. Lysophospholipase L1 (2-acylglycerophosphotidate, n-C16:0) (periplasm), EC 3.1.1.5
   H2O + 1-hexadecanoyl-sn-glycerol 3-phosphate ⇌ H+ + Glycerol-3-phosphate + Palmitate  (cytosol)
   Genes: peg.1335

6. glycerol-3-phosphate acyltransferase (C14:1), EC 2.3.1.15
   Glycerol-3-phosphate + Tetradecenoyl-ACP → ACP + 1-tetradec-7-enoyl-sn-glycerol 3-phosphate  (cytosol)
   Genes: peg.1430 and peg.148

7. 2-methylpropionyl-CoA:[acyl-carrier-protein] transferase, EC 2.3.1.0
   Isobutyryl-CoA + ACP ⇌ CoA + isobutyryl-ACP  (cytosol)
   Genes: peg.791

8. 2-methylpropionyl-ACP:malonyl-[acyl-carrier-protein] C-acyltransferase (decarboxylating), EC 2.3.1.0
   H+ + Malonyl-acyl-carrierprotein- + isobutyryl-ACP → CO2 + ACP + 4-methyl-3-oxo-pentanoyl-ACP  (cytosol)
   Genes: peg.795

9. 2-methylbutanoyl-CoA:[acyl-carrier-protein] transferase, EC 2.3.1.0
   2-Methylbutyryl-CoA + ACP ⇌ CoA + 2-methylbutyryl-ACP  (cytosol)
   Genes: peg.791

10. 4-methyl-3-oxo-hexanoyl-ACP:malonyl-[acyl-carrier-protein] C-acyltransferase (decarboxylating), EC 2.3.1.0
   H+ + Malonyl-acyl-carrierprotein- + 2-methylbutyryl-ACP → CO2 + ACP + 4-methyl-3-oxo-hexanoyl-ACP  (cytosol)
   Genes: peg.795

11. 3-methylbutanoyl-CoA:[acyl-carrier-protein] transferase, EC 2.3.1.0
   Isovaleryl-CoA + ACP ⇌ CoA + isovaleryl-ACP  (cytosol)
   Genes: peg.791

12. 3-methylbutanoyl-ACP:malonyl-[acyl-carrier-protein] C-acyltransferase (decarboxylating), EC 2.3.1.0
   H+ + Malonyl-acyl-carrierprotein- + isovaleryl-ACP → CO2 + ACP + 5-methyl-3-oxo-hexanoyl-ACP  (cytosol)
   Genes: peg.795

13. 14-methyl-pentadecanoyl-ACP:[acyl-carrier-protein] transferase, EC 2.3.1.0
   CoA + 14-methyl-pentadecanoyl-ACP ⇌ fa6coa + ACP  (cytosol)
   Genes: peg.791

14. isohexadecanoyl-1-acylglycerol-3-phosphate O-acyltransferase, EC 2.3.1.51
   fa6coa + 1-isohexadecanoyl-sn-glycerol 3-phosphate → CoA + 1,2-diisohexadecanoyl-sn-glycerol 3-phosphate  (cytosol)
   Genes: peg.1677

15. isohexadecanoyl-phosphatidate cytidylyltransferase, EC 2.7.7.41
   CTP + 1,2-diisohexadecanoyl-sn-glycerol 3-phosphate ⇌ PPi + CDP-1,2-diisohexadecanoylglycerol  (cytosol)
   Genes: peg.1382

16. isohexadecanoyl-CDPdiacylglycerol:sn-glycerol-3-phosphate 3-phosphatidyltransferase, EC 2.7.8.5
   Glycerol-3-phosphate + CDP-1,2-diisohexadecanoylglycerol ⇌ CMP + Diisohexadecanoylphosphatidylglycerophosphate  (cytosol)
   Genes: peg.1841

17. isohexadecanoyl-Diacylglycerol kinase, EC 2.7.1.107
   ATP + 1,2-Diisohexadecanoyl-sn-glycerol ⇌ ADP + 1,2-diisohexadecanoyl-sn-glycerol 3-phosphate  (cytosol)
   Genes: peg.401

18. isohexadecanoyl-glycerol-3-phosphate O-acyltransferase, EC 2.3.1.15
   Glycerol-3-phosphate + fa6coa → CoA + 1-isohexadecanoyl-sn-glycerol 3-phosphate  (cytosol)
   Genes: peg.1430 and peg.148

19. 12-methyl-tridecanoyl-ACP:[acyl-carrier-protein] transferase, EC 2.3.1.0
   CoA + 12-methyl-tridecanoyl-ACP ⇌ fa1coa + ACP  (cytosol)
   Genes: peg.791

20. isotetradecanoyl-glycerol-3-phosphate O-acyltransferase, EC 2.3.1.15
   Glycerol-3-phosphate + fa1coa → CoA + 1-isotetradecanoyl-sn-glycerol 3-phosphate  (cytosol)
   Genes: peg.1430 and peg.148

21. isotetradecanoyl-1-acylglycerol-3-phosphate O-acyltransferase, EC 2.3.1.51
   fa1coa + 1-isotetradecanoyl-sn-glycerol 3-phosphate → CoA + 1,2-diisotetradecanoyl-sn-glycerol 3-phosphate  (cytosol)
   Genes: peg.1677

22. isotetradecanoyl-Diacylglycerol kinase, EC 2.7.1.107
   ATP + 1,2-Diisotetradecanoyl-sn-glycerol ⇌ ADP + 1,2-diisotetradecanoyl-sn-glycerol 3-phosphate  (cytosol)
   Genes: peg.401

23. isotetradecanoyl-phosphatidate cytidylyltransferase, EC 2.7.7.41
   CTP + 1,2-diisotetradecanoyl-sn-glycerol 3-phosphate ⇌ PPi + CDP-1,2-diisotetradecanoylglycerol  (cytosol)
   Genes: peg.1382

24. isotetradecanoyl-CDPdiacylglycerol:sn-glycerol-3-phosphate 3-phosphatidyltransferase, EC 2.7.8.5
   Glycerol-3-phosphate + CDP-1,2-diisotetradecanoylglycerol ⇌ CMP + Diisotetradecanoylphosphatidylglycerophosphate  (cytosol)
   Genes: peg.1841

25. tetradecanoyl-ACP:[acyl-carrier-protein] transferase, EC 2.3.1.1
   CoA + Myristoyl-ACP ⇌ Myristoyl-CoA + ACP  (cytosol)
   Genes: peg.791

26. myristoyl-glycerol-3-phosphate O-acyltransferase, EC 2.3.1.15
   Glycerol-3-phosphate + Myristoyl-CoA → CoA + 1-tetradecanoyl-sn-glycerol 3-phosphate  (cytosol)
   Genes: peg.1430 and peg.148

27. Lysophospholipase L1 (2-acylglycerophosphotidate, n-C14:0) (periplasm), EC 3.1.1.5
   H2O + 1-tetradecanoyl-sn-glycerol 3-phosphate ⇌ H+ + Glycerol-3-phosphate + Myristic acid  (cytosol)
   Genes: peg.1335

28. glycerol-3-phosphate acyltransferase (C12:0), EC 2.3.1.15
   Glycerol-3-phosphate + Dodecanoyl-ACP → ACP + 1-dodecanoyl-sn-glycerol 3-phosphate  (cytosol)
   Genes: peg.1430 and peg.148

29. acetyl-CoA:[acyl-carrier-protein] S-acetyltransferase, EC 2.3.1.38
   Acetyl-CoA + ACP ⇌ CoA + Acetyl-ACP  (cytosol)
   Genes: peg.795

30. hexadecanoyl-ACP:[acyl-carrier-protein] transferase, EC 2.3.1.2
   CoA + hexadecanoyl-acp ⇌ Palmitoyl-CoA + ACP  (cytosol)
   Genes: peg.791

31. palmitoyl-glycerol-3-phosphate O-acyltransferase, EC 2.3.1.15
   Glycerol-3-phosphate + Palmitoyl-CoA → CoA + 1-hexadecanoyl-sn-glycerol 3-phosphate  (cytosol)
   Genes: peg.1430 and peg.148

32. palmitoyl-1-acylglycerol-3-phosphate O-acyltransferase, EC 2.3.1.51
   Palmitoyl-CoA + 1-hexadecanoyl-sn-glycerol 3-phosphate → CoA + 1,2-dihexadecanoyl-sn-glycerol 3-phosphate  (cytosol)
   Genes: peg.1677

33. diacylglycerol kinase (n-C16:0), EC 2.7.1.107
   ATP + 1,2-Diacyl-sn-glycerol dihexadecanoyl ⇌ ADP + 1,2-dihexadecanoyl-sn-glycerol 3-phosphate  (cytosol)
   Genes: peg.401

34. CDP-diacylglycerol synthetase (n-C16:0), EC 2.7.7.41
   CTP + 1,2-dihexadecanoyl-sn-glycerol 3-phosphate ⇌ PPi + CDP-1,2-dihexadecanoylglycerol  (cytosol)
   Genes: peg.1382

35. Phosphatidylglycerol synthase (n-C16:0), EC 2.7.8.5
   Glycerol-3-phosphate + CDP-1,2-dihexadecanoylglycerol ⇌ CMP + Phosphatidylglycerophosphate dihexadecanoyl  (cytosol)
   Genes: peg.1841

36. 1-hexadecanoyl-sn-glycerol 3-phosphate O-acyltransferase (n-C16:0), EC 2.3.1.51
   Palmitoyl-ACP + 1-hexadecanoyl-sn-glycerol 3-phosphate → ACP + 1,2-dihexadecanoyl-sn-glycerol 3-phosphate  (cytosol)
   Genes: peg.1677

37. 13-methyl-tetra-decanoyl-ACP:[acyl-carrier-protein] transferase, EC 2.3.1.0
   CoA + 13-methyl-tetra-decanoyl-ACP ⇌ fa3coa + ACP  (cytosol)
   Genes: peg.791

38. isopentadecanoyl-1-acylglycerol-3-phosphate O-acyltransferase, EC 2.3.1.51
   fa3coa + 1-isopentadecanoyl-sn-glycerol 3-phosphate → CoA + 1,2-diisopentadecanoyl-sn-glycerol 3-phosphate  (cytosol)
   Genes: peg.1677

39. isopentadecanoyl-Diacylglycerol kinase, EC 2.7.1.107
   ATP + 1,2-Diisopentadecanoyl-sn-glycerol ⇌ ADP + 1,2-diisopentadecanoyl-sn-glycerol 3-phosphate  (cytosol)
   Genes: peg.401

40. isopentadecanoyl-phosphatidate cytidylyltransferase, EC 2.7.7.41
   CTP + 1,2-diisopentadecanoyl-sn-glycerol 3-phosphate ⇌ PPi + CDP-1,2-diisopentadecanoylglycerol  (cytosol)
   Genes: peg.1382

41. isopentadecanoyl-CDPdiacylglycerol:sn-glycerol-3-phosphate 3-phosphatidyltransferase, EC 2.7.8.5
   Glycerol-3-phosphate + CDP-1,2-diisopentadecanoylglycerol ⇌ CMP + Diisopentadecanoylphosphatidylglycerophosphate  (cytosol)
   Genes: peg.1841

42. isopentadecanoyl-glycerol-3-phosphate O-acyltransferase, EC 2.3.1.15
   Glycerol-3-phosphate + fa3coa → CoA + 1-isopentadecanoyl-sn-glycerol 3-phosphate  (cytosol)
   Genes: peg.1430 and peg.148

43. 14-methyl-hexa-decanoyl-ACP:[acyl-carrier-protein] transferase, EC 2.3.1.0
   CoA + 14-methyl-hexa-decanoyl-ACP ⇌ fa12coa + ACP  (cytosol)
   Genes: peg.791

44. anteisoheptadecanoyl-1-acylglycerol-3-phosphate O-acyltransferase, EC 2.3.1.51
   fa12coa + 1-anteisoheptadecanoyl-sn-glycerol 3-phosphate → CoA + 1,2-dianteisoheptadecanoyl-sn-glycerol 3-phosphate  (cytosol)
   Genes: peg.1677

45. anteisoheptadecanoyl-Diacylglycerol kinase, EC 2.7.1.107
   ATP + 1,2-Dianteisoheptadecanoyl-sn-glycerol ⇌ ADP + 1,2-dianteisoheptadecanoyl-sn-glycerol 3-phosphate  (cytosol)
   Genes: peg.401

46. anteisoheptadecanoyl-phosphatidate cytidylyltransferase, EC 2.7.7.41
   CTP + 1,2-dianteisoheptadecanoyl-sn-glycerol 3-phosphate ⇌ PPi + CDP-1,2-dianteisoheptadecanoylglycerol  (cytosol)
   Genes: peg.1382

47. anteisoheptadecanoyl-CDPdiacylglycerol:sn-glycerol-3-phosphate 3-phosphatidyltransferase, EC 2.7.8.5
   Glycerol-3-phosphate + CDP-1,2-dianteisoheptadecanoylglycerol ⇌ CMP + Dianteisoheptadecanoylphosphatidylglycerophosphate  (cytosol)
   Genes: peg.1841

48. anteisoheptadecanoyl-glycerol-3-phosphate O-acyltransferase, EC 2.3.1.15
   Glycerol-3-phosphate + fa12coa → CoA + 1-anteisoheptadecanoyl-sn-glycerol 3-phosphate  (cytosol)
   Genes: peg.1430 and peg.148

49. 12-methyl-tetra-decanoyl-ACP:[acyl-carrier-protein] transferase, EC 2.3.1.0
   CoA + 12-methyl-tetra-decanoyl-ACP ⇌ fa4coa + ACP  (cytosol)
   Genes: peg.791

50. anteisopentadecanoyl-glycerol-3-phosphate O-acyltransferase, EC 2.3.1.15
   Glycerol-3-phosphate + fa4coa → CoA + 1-anteisopentadecanoyl-sn-glycerol 3-phosphate  (cytosol)
   Genes: peg.1430 and peg.148

51. anteisopentadecanoyl-1-acylglycerol-3-phosphate O-acyltransferase, EC 2.3.1.51
   fa4coa + 1-anteisopentadecanoyl-sn-glycerol 3-phosphate → CoA + 1,2-dianteisopentadecanoyl-sn-glycerol 3-phosphate  (cytosol)
   Genes: peg.1677

52. anteisopentadecanoyl-Diacylglycerol kinase, EC 2.7.1.107
   ATP + 1,2-Dianteisopentadecanoyl-sn-glycerol ⇌ ADP + 1,2-dianteisopentadecanoyl-sn-glycerol 3-phosphate  (cytosol)
   Genes: peg.401

53. anteisopentadecanoyl-phosphatidate cytidylyltransferase, EC 2.7.7.41
   CTP + 1,2-dianteisopentadecanoyl-sn-glycerol 3-phosphate ⇌ PPi + CDP-1,2-dianteisopentadecanoylglycerol  (cytosol)
   Genes: peg.1382

54. anteisopentadecanoyl-CDPdiacylglycerol:sn-glycerol-3-phosphate 3-phosphatidyltransferase, EC 2.7.8.5
   Glycerol-3-phosphate + CDP-1,2-dianteisopentadecanoylglycerol ⇌ CMP + Dianteisopentadecanoylphosphatidylglycerophosphate  (cytosol)
   Genes: peg.1841

55. 15-methyl-hexa-decanoyl-ACP:[acyl-carrier-protein] transferase, EC 2.3.1.0
   CoA + 15-methyl-hexa-decanoyl-ACP ⇌ fa11coa + ACP  (cytosol)
   Genes: peg.791

56. isoheptadecanoyl-1-acylglycerol-3-phosphate O-acyltransferase, EC 2.3.1.51
   fa11coa + 1-isoheptadecanoyl-sn-glycerol 3-phosphate → CoA + 1,2-diisoheptadecanoyl-sn-glycerol 3-phosphate  (cytosol)
   Genes: peg.1677

57. isoheptadecanoyl-phosphatidate cytidylyltransferase, EC 2.7.7.41
   CTP + 1,2-diisoheptadecanoyl-sn-glycerol 3-phosphate ⇌ PPi + CDP-1,2-diisoheptadecanoylglycerol  (cytosol)
   Genes: peg.1382

58. isoheptadecanoyl-CDPdiacylglycerol:sn-glycerol-3-phosphate 3-phosphatidyltransferase, EC 2.7.8.5
   Glycerol-3-phosphate + CDP-1,2-diisoheptadecanoylglycerol ⇌ CMP + Diisoheptadecanoylphosphatidylglycerophosphate  (cytosol)
   Genes: peg.1841

59. isoheptadecanoyl-Diacylglycerol kinase, EC 2.7.1.107
   ATP + 1,2-Diisoheptadecanoyl-sn-glycerol ⇌ ADP + 1,2-diisoheptadecanoyl-sn-glycerol 3-phosphate  (cytosol)
   Genes: peg.401

60. isoheptadecanoyl-glycerol-3-phosphate O-acyltransferase, EC 2.3.1.15
   Glycerol-3-phosphate + fa11coa → CoA + 1-isoheptadecanoyl-sn-glycerol 3-phosphate  (cytosol)
   Genes: peg.1430 and peg.148

61. stearyl-ACP:[acyl-carrier-protein] transferase, EC 2.3.1.3
   CoA + Octodecanoyl-ACP ⇌ strcoa + ACP  (cytosol)
   Genes: peg.791

62. stearoyl-1-acylglycerol-3-phosphate O-acyltransferase, EC 2.3.1.51
   strcoa + 1-octadecanoyl-sn-glycerol 3-phosphate → CoA + 1,2-dioctadecanoyl-sn-glycerol 3-phosphate  (cytosol)
   Genes: peg.1677

63. CDP-diacylglycerol synthetase (n-C18:0), EC 2.7.7.41
   CTP + 1,2-dioctadecanoyl-sn-glycerol 3-phosphate ⇌ PPi + CDP-1,2-dioctadecanoylglycerol  (cytosol)
   Genes: peg.1382

64. Phosphatidylglycerol synthase (n-C18:0), EC 2.7.8.5
   Glycerol-3-phosphate + CDP-1,2-dioctadecanoylglycerol ⇌ CMP + Phosphatidylglycerophosphate dioctadecanoyl  (cytosol)
   Genes: peg.1841

65. diacylglycerol kinase (n-C18:0), EC 2.7.1.107
   ATP + 1,2-Diacyl-sn-glycerol dioctadecanoyl ⇌ ADP + 1,2-dioctadecanoyl-sn-glycerol 3-phosphate  (cytosol)
   Genes: peg.401

66. stearoyl-glycerol-3-phosphate O-acyltransferase, EC 2.3.1.15
   Glycerol-3-phosphate + strcoa → CoA + 1-octadecanoyl-sn-glycerol 3-phosphate  (cytosol)
   Genes: peg.1430 and peg.148

67. 1-octadecanoyl-sn-glycerol 3-phosphate O-acyltransferase (n-C18:0), EC 2.3.1.51
   Octadecanoyl-ACP + 1-octadecanoyl-sn-glycerol 3-phosphate → ACP + 1,2-dioctadecanoyl-sn-glycerol 3-phosphate  (cytosol)
   Genes: peg.1677

68. Biomass
   40 H2O + 40 ATP + 4.08263e-06 NAD + 3.64737e-06 NADP + 3.53757e-06 CoA + 1.53563e-05 PPi + 3.45173e-06 FAD + 1.09866e-05 Pyridoxal phosphate + 6.77369e-06 S-Adenosyl-L-methionine + 7.81128e-06 AMP + 4.914e-05 Mn2+ + 6.12858e-06 GDP + 4.158e-05 Zn2+ + 5.19751e-06 GTP + 8.39349e-06 CMP + 2.81532e-05 Sulfate + 5.63063e-06 CTP + 6.38937e-06 TPP + 4.29e-05 Cu2+ + 6.75676e-05 Ca2+ + 6.10091e-06 Tetrahydrofolate + 6.73991e-06 CDP + 7.72201e-05 Cl- + 3.003e-05 Putrescine + 7.46603e-06 GMP + 4.58085e-05 Co2+ + 5.73822e-06 10-Formyltetrahydrofolate + 6.93001e-05 K+ + 7.18804e-06 Riboflavin + 0.000112613 Mg + 1.82615e-05 Spermidine + 5.91401e-06 5-Methyltetrahydrofolate + 6.76407e-05 Bactoprenyl diphosphate + 4.82625e-05 Fe2+ + 4.82625e-05 fe3 + 0.025 DNA + 0.05 mRNA + 0.5 Protein + 7.5706e-06 ACP + 1.49844e-05 core oligosaccharide lipid A + 3.15338e-05 Peptidoglycan polymer (n subunits) → 40 ADP + 40 Phosphate + 40 H+ + Biomass + 7.5706e-06 apo-ACP + 3.15338e-05 Peptidoglycan polymer (n-1 subunits)  (cytosol)
   Genes: BOF

69. [Acyl-carrier-protein] 4'-pantetheine-phosphohydrolase, EC 3.1.4.14
   H2O + ACP ⇌ Phosphopantetheine + apo-ACP  (cytosol)
   Genes: GAP FILLING

70. Peptidoglycan subunit synthesis
   Undecaprenyl-diphospho-N-acetylmuramoyl--N-acetylglucosamine-L-ala-D-glu-meso-2-6-diaminopimeloyl-D-ala-D-ala + Peptidoglycan polymer (n-1 subunits) ⇌ Bactoprenyl diphosphate + Peptidoglycan polymer (n subunits)  (cytosol)
   Genes: peg.878

71. Lysophospholipase L1 (2-acylglycerophosphotidate, n-C18:0) (periplasm), EC 3.1.1.5
   H2O + 1-octadecanoyl-sn-glycerol 3-phosphate ⇌ H+ + Glycerol-3-phosphate + ocdca_C18H35O2  (cytosol)
   Genes: peg.1335

72. Phosphatidylglycerol synthase (n-C16:1), EC 2.7.8.5
   Glycerol-3-phosphate + CDP-1,2-dihexadec-9-enoylglycerol ⇌ CMP + Phosphatidylglycerophosphate dihexadec-9-enoyl  (cytosol)
   Genes: peg.1841

73. Lysophospholipase L1 (2-acylglycerophosphotidate, n-C16:1) (periplasm), EC 3.1.1.5
   H2O + 1-hexadec-9-enoyl-sn-glycerol 3-phosphate ⇌ H+ + Glycerol-3-phosphate + hexadecenoate  (cytosol)
   Genes: peg.1335

74. Lysophospholipase L2 (2-acylglycerophosphotidate, n-C18:1), EC 3.1.1.5
   H2O + 2-octadec-11-enoyl-sn-glycerol 3-phosphate ⇌ H+ + Glycerol-3-phosphate + octadecenoate  (cytosol)
   Genes: peg.1335

75. Lysophospholipase L2 (2-acylglycerophosphotidate, n-C14:1), EC 3.1.1.5
   H2O + 2-tetradec-7-enoyl-sn-glycerol 3-phosphate ⇌ H+ + Glycerol-3-phosphate + tetradecenoate  (cytosol)
   Genes: peg.1335

76. glycerol-3-phosphate acyltransferase (C18:0), EC 2.3.1.15
   Glycerol-3-phosphate + Octadecanoyl-ACP → ACP + 1-octadecanoyl-sn-glycerol 3-phosphate  (cytosol)
   Genes: peg.1430 and peg.148

77. Lysophospholipase L1 (2-acylglycerophosphotidate, n-C18:0) (periplasm), EC 3.1.1.5
   H2O + 1-octadecanoyl-sn-glycerol 3-phosphate ⇌ H+ + Glycerol-3-phosphate + ocdca  (cytosol)
   Genes: peg.1335

78. glycerol-3-phosphate acyltransferase (C14:0), EC 2.3.1.15
   Glycerol-3-phosphate + Myristoyl-ACP → ACP + 1-tetradecanoyl-sn-glycerol 3-phosphate  (cytosol)
   Genes: peg.1430 and peg.148

79. 1-tetradecanoyl-sn-glycerol 3-phosphate O-acyltransferase (n-C14:0), EC 2.3.1.51
   Myristoyl-ACP + 1-tetradecanoyl-sn-glycerol 3-phosphate → ACP + 1,2-ditetradecanoyl-sn-glycerol 3-phosphate  (cytosol)
   Genes: peg.1677

80. CDP-diacylglycerol synthetase (n-C14:0), EC 2.7.7.41
   CTP + 1,2-ditetradecanoyl-sn-glycerol 3-phosphate ⇌ PPi + CDP-1,2-ditetradecanoylglycerol  (cytosol)
   Genes: peg.1382

81. Phosphatidylglycerol synthase (n-C14:0), EC 2.7.8.5
   Glycerol-3-phosphate + CDP-1,2-ditetradecanoylglycerol ⇌ CMP + Phosphatidylglycerophosphate ditetradecanoyl  (cytosol)
   Genes: peg.1841

82. diacylglycerol kinase (n-C14:0), EC 2.7.1.107
   ATP + 1,2-Diacyl-sn-glycerol ditetradecanoyl ⇌ ADP + 1,2-ditetradecanoyl-sn-glycerol 3-phosphate  (cytosol)
   Genes: peg.401

83. myristoyl-1-acylglycerol-3-phosphate O-acyltransferase, EC 2.3.1.51
   Myristoyl-CoA + 1-tetradecanoyl-sn-glycerol 3-phosphate → CoA + 1,2-ditetradecanoyl-sn-glycerol 3-phosphate  (cytosol)
   Genes: peg.1677

84. Glycerophosphodiester phosphodiesterase (Glycerophosphoglycerol), EC 3.1.4.46
   H2O + Glycerophosphoglycerol ⇌ Glycerol-3-phosphate + Glycerol  (cytosol)
   Genes: peg.1605

85. Lysophospholipase L2 (2-acylglycerophosphotidate, n-C14:0), EC 3.1.1.5
   H2O + 2-tetradecanoyl-sn-glycerol 3-phosphate ⇌ H+ + Glycerol-3-phosphate + Myristic acid  (cytosol)
   Genes: peg.1335

86. Phosphatidylglycerol synthase (n-C18:1), EC 2.7.8.5
   Glycerol-3-phosphate + CDP-1,2-dioctadec-11-enoylglycerol ⇌ CMP + Phosphatidylglycerophosphate dioctadec-11-enoyl  (cytosol)
   Genes: peg.1841

87. Lysophospholipase L2 (2-acylglycerophosphotidate, n-C12:0), EC 3.1.1.5
   H2O + 2-dodecanoyl-sn-glycerol 3-phosphate ⇌ H+ + Glycerol-3-phosphate + ddca  (cytosol)
   Genes: peg.1335

88. Phosphatidylglycerol synthase (n-C12:0), EC 2.7.8.5
   Glycerol-3-phosphate + CDP-1,2-didodecanoylglycerol ⇌ CMP + Phosphatidylglycerophosphate didodecanoyl  (cytosol)
   Genes: peg.1841

89. Lysophospholipase L1 (2-acylglycerophosphotidate, n-C14:1) (periplasm), EC 3.1.1.5
   H2O + 1-tetradec-7-enoyl-sn-glycerol 3-phosphate ⇌ H+ + Glycerol-3-phosphate + tetradecenoate  (cytosol)
   Genes: peg.1335

90. glycerol-3-phosphate acyltransferase (C16:1), EC 2.3.1.15
   Glycerol-3-phosphate + Hexadecenoyl-ACP → ACP + 1-hexadec-9-enoyl-sn-glycerol 3-phosphate  (cytosol)
   Genes: peg.1430 and peg.148

91. 1-hexadec-7-enoyl-sn-glycerol 3-phosphate O-acyltransferase (n-C16:1), EC 2.3.1.51
   Hexadecenoyl-ACP + 1-hexadec-9-enoyl-sn-glycerol 3-phosphate → ACP + 1,2-dihexadec-9-enoyl-sn-glycerol 3-phosphate  (cytosol)
   Genes: peg.1677

92. CDP-diacylglycerol synthetase (n-C16:1), EC 2.7.7.41
   CTP + 1,2-dihexadec-9-enoyl-sn-glycerol 3-phosphate ⇌ PPi + CDP-1,2-dihexadec-9-enoylglycerol  (cytosol)
   Genes: peg.1382

93. diacylglycerol kinase (n-C16:1), EC 2.7.1.107
   ATP + 1,2-Diacyl-sn-glycerol dihexadec-9-enoyl ⇌ ADP + 1,2-dihexadec-9-enoyl-sn-glycerol 3-phosphate  (cytosol)
   Genes: peg.401

94. Lysophospholipase L2 (2-acylglycerophosphotidate, n-C16:1), EC 3.1.1.5
   H2O + 2-hexadec-9-enoyl-sn-glycerol 3-phosphate ⇌ H+ + Glycerol-3-phosphate + hexadecenoate  (cytosol)
   Genes: peg.1335

95. Lysophospholipase L1 (2-acylglycerophosphotidate, n-C12:0) (periplasm), EC 3.1.1.5
   H2O + 1-dodecanoyl-sn-glycerol 3-phosphate ⇌ H+ + Glycerol-3-phosphate + ddca  (cytosol)
   Genes: peg.1335

96. Lysophospholipase L1 (2-acylglycerophosphotidate, n-C18:1) (periplasm), EC 3.1.1.5
   H2O + 1-octadec-11-enoyl-sn-glycerol 3-phosphate ⇌ H+ + Glycerol-3-phosphate + octadecenoate  (cytosol)
   Genes: peg.1335

97. Phosphatidylglycerol synthase (n-C14:1), EC 2.7.8.5
   Glycerol-3-phosphate + CDP-1,2-ditetradec-7-enoylglycerol ⇌ CMP + Phosphatidylglycerophosphate ditetradec-7-enoyl  (cytosol)
   Genes: peg.1841

98. glycerol-3-phosphate acyltransferase (C18:1), EC 2.3.1.15
   Glycerol-3-phosphate + Octadecenoyl-ACP → ACP + 1-octadec-11-enoyl-sn-glycerol 3-phosphate  (cytosol)
   Genes: peg.1430 and peg.148

99. 1-octadec-7-enoyl-sn-glycerol 3-phosphate O-acyltransferase (n-C18:1), EC 2.3.1.51
   Octadecenoyl-ACP + 1-octadec-11-enoyl-sn-glycerol 3-phosphate → ACP + 1,2-dioctadec-11-enoyl-sn-glycerol 3-phosphate  (cytosol)
   Genes: peg.1677

100. CDP-diacylglycerol synthetase (n-C18:1), EC 2.7.7.41
   CTP + 1,2-dioctadec-11-enoyl-sn-glycerol 3-phosphate ⇌ PPi + CDP-1,2-dioctadec-11-enoylglycerol  (cytosol)
   Genes: peg.1382

101. diacylglycerol kinase (n-C18:1), EC 2.7.1.107
   ATP + 1,2-Diacyl-sn-glycerol dioctadec-11-enoyl ⇌ ADP + 1,2-dioctadec-11-enoyl-sn-glycerol 3-phosphate  (cytosol)
   Genes: peg.401

102. Lysophospholipase L2 (2-acylglycerophosphotidate, n-C18:0), EC 3.1.1.5
   H2O + 2-octadecanoyl-sn-glycerol 3-phosphate ⇌ H+ + Glycerol-3-phosphate + ocdca  (cytosol)
   Genes: peg.1335

103. glycerol-3-phosphate acyltransferase (C16:0), EC 2.3.1.15
   Glycerol-3-phosphate + Palmitoyl-ACP → ACP + 1-hexadecanoyl-sn-glycerol 3-phosphate  (cytosol)
   Genes: peg.1430 and peg.148

104. Lysophospholipase L2 (2-acylglycerophosphotidate, n-C18:0), EC 3.1.1.5
   H2O + 2-octadecanoyl-sn-glycerol 3-phosphate ⇌ H+ + Glycerol-3-phosphate + ocdca_C18H35O2  (cytosol)
   Genes: peg.1335

105. Lysophospholipase L2 (2-acylglycerophosphotidate, n-C16:0), EC 3.1.1.5
   H2O + 2-hexadecanoyl-sn-glycerol 3-phosphate ⇌ H+ + Glycerol-3-phosphate + Palmitate  (cytosol)
   Genes: peg.1335

106. Lysophospholipase L1 (2-acylglycerophosphoglycerol, n-C16:0) (periplasm), EC 3.1.1.5
   H2O + 1-Acyl-sn-glycero-3-phosphoglycerol hexadecanoyl ⇌ H+ + Palmitate + Glycerophosphoglycerol  (cytosol)
   Genes: peg.1335

107. Lysophospholipase L2 (2-acylglycerophosphoglycerol, n-C16:0), EC 3.1.1.5
   H2O + 2-Acyl-sn-glycero-3-phosphoglycerol hexadecanoyl ⇌ H+ + Palmitate + Glycerophosphoglycerol  (cytosol)
   Genes: peg.1335

108. Lysophospholipase L2 (2-acylglycerophosphoglycerol, n-C18:1), EC 3.1.1.5
   H2O + 2-Acyl-sn-glycero-3-phosphoglycerol octadec-11-enoyl ⇌ H+ + Glycerophosphoglycerol + octadecenoate  (cytosol)
   Genes: peg.1335

109. Lysophospholipase L1 (2-acylglycerophosphoglycerol, n-C14:0) (periplasm), EC 3.1.1.5
   H2O + 1-Acyl-sn-glycero-3-phosphoglycerol tetradecanoyl ⇌ H+ + Glycerophosphoglycerol + Myristic acid  (cytosol)
   Genes: peg.1335

110. Lysophospholipase L2 (2-acylglycerophosphoglycerol, n-C18:0), EC 3.1.1.5
   H2O + 2-Acyl-sn-glycero-3-phosphoglycerol octadecanoyl ⇌ H+ + Glycerophosphoglycerol + ocdca_C18H35O2  (cytosol)
   Genes: peg.1335

111. Lysophospholipase L1 (2-acylglycerophosphoglycerol, n-C18:0) (periplasm), EC 3.1.1.5
   H2O + 1-Acyl-sn-glycero-3-phosphoglycerol octadecanoyl ⇌ H+ + Glycerophosphoglycerol + ocdca_C18H35O2  (cytosol)
   Genes: peg.1335

112. Lysophospholipase L1 (2-acylglycerophosphoglycerol, n-C12:0) (periplasm), EC 3.1.1.5
   H2O + 1-Acyl-sn-glycero-3-phosphoglycerol dodecanoyl ⇌ H+ + ddca + Glycerophosphoglycerol  (cytosol)
   Genes: peg.1335

113. Lysophospholipase L2 (2-acylglycerophosphoethanolamine, n-C12:0), EC 3.1.1.5
   H2O + 2-Acyl-sn-glycero-3-phosphoethanolamine dodecanoyl ⇌ H+ + Glycerophosphoethanolamine + ddca  (cytosol)
   Genes: peg.1335

114. Lysophospholipase L1 (2-acylglycerophosphoethanolamine, n-C16:1) (periplasm), EC 3.1.1.5
   H2O + 1-Acyl-sn-glycero-3-phosphoethanolamine hexadec-9-enoyl ⇌ H+ + Glycerophosphoethanolamine + hexadecenoate  (cytosol)
   Genes: peg.1335

115. Lysophospholipase L1 (2-acylglycerophosphoethanolamine, n-C18:1) (periplasm), EC 3.1.1.5
   H2O + L-2-Lysophosphatidylethanolamine ⇌ H+ + Glycerophosphoethanolamine + octadecenoate  (cytosol)
   Genes: peg.1335

116. Lysophospholipase L2 (2-acylglycerophosphoethanolamine, n-C18:1), EC 3.1.1.5
   H2O + 2-Acyl-sn-glycero-3-phosphoethanolamine octadec-11-enoyl ⇌ H+ + Glycerophosphoethanolamine + octadecenoate  (cytosol)
   Genes: peg.1335

117. Lysophospholipase L1 (2-acylglycerophosphoethanolamine, n-C14:0) (periplasm), EC 3.1.1.5
   H2O + 1-Acyl-sn-glycero-3-phosphoethanolamine tetradecanoyl ⇌ H+ + Glycerophosphoethanolamine + Myristic acid  (cytosol)
   Genes: peg.1335

118. Lysophospholipase L2 (2-acylglycerophosphoethanolamine, n-C14:0), EC 3.1.1.5
   H2O + 2-Acyl-sn-glycero-3-phosphoethanolamine tetradecanoyl ⇌ H+ + Glycerophosphoethanolamine + Myristic acid  (cytosol)
   Genes: peg.1335

119. Lysophospholipase L2 (2-acylglycerophosphoethanolamine, n-C18:0), EC 3.1.1.5
   H2O + 2-Acyl-sn-glycero-3-phosphoethanolamine (n-C18:0) ⇌ H+ + Glycerophosphoethanolamine + ocdca  (cytosol)
   Genes: peg.1335

120. Lysophospholipase L1 (2-acylglycerophosphoethanolamine, n-C14:1) (periplasm), EC 3.1.1.5
   H2O + 1-Acyl-sn-glycero-3-phosphoethanolamine tetradec-7-enoyl ⇌ H+ + Glycerophosphoethanolamine + tetradecenoate  (cytosol)
   Genes: peg.1335

121. Lysophospholipase L1 (2-acylglycerophosphoethanolamine, n-C12:0) (periplasm), EC 3.1.1.5
   H2O + 1-Acyl-sn-glycero-3-phosphoethanolamine dodecanoyl ⇌ H+ + Glycerophosphoethanolamine + ddca  (cytosol)
   Genes: peg.1335

122. Lysophospholipase L2 (2-acylglycerophosphoethanolamine, n-C14:1), EC 3.1.1.5
   H2O + 2-Acyl-sn-glycero-3-phosphoethanolamine tetradec-7-enoyl ⇌ H+ + Glycerophosphoethanolamine + tetradecenoate  (cytosol)
   Genes: peg.1335

123. Lysophospholipase L2 (2-acylglycerophosphoglycerol, n-C14:1), EC 3.1.1.5
   H2O + 2-Acyl-sn-glycero-3-phosphoglycerol tetradec-7-enoyl ⇌ H+ + Glycerophosphoglycerol + tetradecenoate  (cytosol)
   Genes: peg.1335

124. Lysophospholipase L1 (2-acylglycerophosphoglycerol, n-C18:0) (periplasm), EC 3.1.1.5
   H2O + 1-Acyl-sn-glycero-3-phosphoglycerol octadecanoyl ⇌ H+ + ocdca + Glycerophosphoglycerol  (cytosol)
   Genes: peg.1335

125. Lysophospholipase L2 (2-acylglycerophosphoglycerol, n-C18:0), EC 3.1.1.5
   H2O + 2-Acyl-sn-glycero-3-phosphoglycerol octadecanoyl ⇌ H+ + ocdca + Glycerophosphoglycerol  (cytosol)
   Genes: peg.1335

126. Lysophospholipase L1 (2-acylglycerophosphoglycerol, n-C16:1) (periplasm), EC 3.1.1.5
   H2O + 1-Acyl-sn-glycero-3-phosphoglycerol hexadec-9-enoyl ⇌ H+ + Glycerophosphoglycerol + hexadecenoate  (cytosol)
   Genes: peg.1335

127. Lysophospholipase L1 (2-acylglycerophosphoglycerol, n-C18:1) (periplasm), EC 3.1.1.5
   H2O + 1-Acyl-sn-glycero-3-phosphoglycerol octadec-11-enoyl ⇌ H+ + Glycerophosphoglycerol + octadecenoate  (cytosol)
   Genes: peg.1335

128. Lysophospholipase L2 (2-acylglycerophosphoglycerol, n-C14:0), EC 3.1.1.5
   H2O + 2-Acyl-sn-glycero-3-phosphoglycerol tetradecanoyl ⇌ H+ + Glycerophosphoglycerol + Myristic acid  (cytosol)
   Genes: peg.1335

129. Lysophospholipase L2 (2-acylglycerophosphoglycerol, n-C12:0), EC 3.1.1.5
   H2O + 2-Acyl-sn-glycero-3-phosphoglycerol dodecanoyl ⇌ H+ + ddca + Glycerophosphoglycerol  (cytosol)
   Genes: peg.1335

130. Lysophospholipase L2 (2-acylglycerophosphoglycerol, n-C16:1), EC 3.1.1.5
   H2O + 2-Acyl-sn-glycero-3-phosphoglycerol hexadec-9-enoyl ⇌ H+ + Glycerophosphoglycerol + hexadecenoate  (cytosol)
   Genes: peg.1335

131. Lysophospholipase L1 (2-acylglycerophosphoglycerol, n-C14:1) (periplasm), EC 3.1.1.5
   H2O + 1-Acyl-sn-glycero-3-phosphoglycerol tetradec-7-enoyl ⇌ H+ + Glycerophosphoglycerol + tetradecenoate  (cytosol)
   Genes: peg.1335

132. glycerol transport in/out via diffusion reversible
   Glycerol [cytosol] ⇌ Glycerol [extracellular]
   Genes: peg.1413

133. 1-tetradecanoyl-sn-glycerol 3-phosphate O-acyltransferase (n-C12:0), EC 2.3.1.51
   Dodecanoyl-ACP + 1-dodecanoyl-sn-glycerol 3-phosphate → ACP + 1,2-didodecanoyl-sn-glycerol 3-phosphate  (cytosol)
   Genes: peg.1677

134. CDP-diacylglycerol synthetase (n-C12:0), EC 2.7.7.41
   CTP + 1,2-didodecanoyl-sn-glycerol 3-phosphate ⇌ PPi + CDP-1,2-didodecanoylglycerol  (cytosol)
   Genes: peg.1382

135. diacylglycerol kinase (n-C12:0), EC 2.7.1.107
   ATP + 1,2-Diacyl-sn-glycerol didodecanoyl ⇌ ADP + 1,2-didodecanoyl-sn-glycerol 3-phosphate  (cytosol)
   Genes: peg.401

136. 5-methyl-3-oxo-hexanoyl-ACP:NADP+ oxidoreductase, EC 1.1.1.0
   NADPH + H+ + 5-methyl-3-oxo-hexanoyl-ACP ⇌ NADP + 5-methyl-3-hydroxy-hexanoyl-ACP  (cytosol)
   Genes: peg.1158

137. 5-methyl-3-hydroxy-hexanoyl-ACP hydro-lyase, EC 4.2.1.0
   5-methyl-3-hydroxy-hexanoyl-ACP ⇌ H2O + 5-methyl-trans-hex-2-enoyl-ACP  (cytosol)
   Genes: peg.794

138. 4-methyl-3-oxo-hexanoyl-ACP:NADP+ oxidoreductase, EC 1.1.1.0
   NADPH + H+ + 4-methyl-3-oxo-hexanoyl-ACP ⇌ NADP + 4-methyl-3-hydroxy-hexanoyl-ACP  (cytosol)
   Genes: peg.1158

139. 4-methyl-3-hydroxy-hexanoyl-ACP hydro-lyase, EC 4.2.1.0
   4-methyl-3-hydroxy-hexanoyl-ACP ⇌ H2O + 4-methyl-trans-hex-2-enoyl-ACP  (cytosol)
   Genes: peg.794

140. 4-methyl-3-oxo-pentanoyl-ACP:NADP+ oxidoreductase, EC 1.1.1.0
   NADPH + H+ + 4-methyl-3-oxo-pentanoyl-ACP ⇌ NADP + 4-methyl-3-hydroxy-pentanoyl-ACP  (cytosol)
   Genes: peg.1158

141. 4-methyl-3-hydroxy-pentanoyl-ACP hydro-lyase, EC 4.2.1.0
   4-methyl-3-hydroxy-pentanoyl-ACP ⇌ H2O + 4-methyl-trans-pent-2-enoyl-ACP  (cytosol)
   Genes: peg.794

142. 1-tetradec-7-enoyl-sn-glycerol 3-phosphate O-acyltransferase (n-C14:1), EC 2.3.1.51
   Tetradecenoyl-ACP + 1-tetradec-7-enoyl-sn-glycerol 3-phosphate → ACP + 1,2-ditetradec-7-enoyl-sn-glycerol 3-phosphate  (cytosol)
   Genes: peg.1677

143. CDP-diacylglycerol synthetase (n-C14:1), EC 2.7.7.41
   CTP + 1,2-ditetradec-7-enoyl-sn-glycerol 3-phosphate ⇌ PPi + CDP-1,2-ditetradec-7-enoylglycerol  (cytosol)
   Genes: peg.1382

144. diacylglycerol kinase (n-C14:1), EC 2.7.1.107
   ATP + 1,2-Diacyl-sn-glycerol ditetradec-7-enoyl ⇌ ADP + 1,2-ditetradec-7-enoyl-sn-glycerol 3-phosphate  (cytosol)
   Genes: peg.401

145. succinate dehyrdogenase
   FADH2 + Ubiquinone-8 → FAD + Ubiquinol-8  (cytosol)
   Genes: peg.421

146. Lysophospholipase L1 (2-acylglycerophosphoethanolamine, n-C18:0) (periplasm), EC 3.1.1.5
   H2O + H+ + L-2-Lysophosphatidylethanolamine → Glycerophosphoethanolamine + ocdca  (cytosol)
   Genes: peg.1335